Fatty acid synthesis in Acinetobacter baumannii AB TG27335 (part 1 of 2)
Subsystem of AGORA2 Acinetobacter baumannii AB TG27335, a genome-scale metabolic model of Acinetobacter baumannii AB TG27335, version 2.01. It holds 131 reactions and 28 genes.

1. 10-methyl-trans-undec-2-enoyl-ACPNAD+ oxidoreductase (A-specific) (EAR10M11x), EC 1.3.1.9
   10-methyl-trans-undec-2-enoyl-ACP + proton + Nicotinamide adenine dinucleotide - reduced -> 10-methyl-undecanoyl-ACP + Nicotinamide adenine dinucleotide  (cytosol)
   Genes: B783_RS0105685

2. 10-methyl-undecanoyl-ACPmalonyl-[acyl-carrier-protein] C-acyltransferase (decarboxylating) (3OAS10M11), EC 2.3.1.41
   10-methyl-undecanoyl-ACP + proton + Malonyl-[acyl-carrier protein] -> 12-methyl-3-oxo-tridecanoyl-ACP + acyl carrier protein + Carbon dioxide  (cytosol)
   Genes: unknown gene and B783_RS0111370

3. 12-methyl-3-oxo-tridecanoyl-ACPNADP+ oxidoreductase (3OAR12M13), EC 1.1.1.100
   12-methyl-3-oxo-tridecanoyl-ACP + proton + Nicotinamide adenine dinucleotide phosphate - reduced <-> 12-methyl-3-hydroxy-tridecanoyl-ACP + Nicotinamide adenine dinucleotide phosphate  (cytosol)
   Genes: B783_RS0118940 or B783_RS0100470 or B783_RS0117290 or B783_RS0118000 or B783_RS0118070

4. Fatty-acyl-ACP synthase (n-C14:0ACP), reversed (FAS140ACPrev)
   acyl carrier protein + Carbon dioxide + Water + Myristoyl-ACP (n-C14:0ACP) + 2 Nicotinamide adenine dinucleotide phosphate -> Dodecanoyl-ACP (n-C12:0ACP) + 3 proton + Malonyl-[acyl-carrier protein] + 2 Nicotinamide adenine dinucleotide phosphate - reduced  (cytosol)

5. 3-oxoacyl-[acyl-carrier-protein] synthase (n-C14:0) (3OAS140), EC 2.3.1.41
   Dodecanoyl-ACP (n-C12:0ACP) + proton + Malonyl-[acyl-carrier protein] -> 3-Oxotetradecanoyl-[acyl-carrier protein] + acyl carrier protein + Carbon dioxide  (cytosol)
   Genes: (unknown gene and B783_RS0111370) or (B783_RS0100670 or B783_RS0115040)

6. 3-oxoacyl-[acyl-carrier-protein] reductase (n-C14:0) (3OAR140), EC 1.1.1.100
   3-Oxotetradecanoyl-[acyl-carrier protein] + proton + Nicotinamide adenine dinucleotide phosphate - reduced <-> (R)-3-Hydroxytetradecanoyl-[acyl-carrier protein] + Nicotinamide adenine dinucleotide phosphate  (cytosol)
   Genes: B783_RS0118070 or B783_RS0118940 or B783_RS0118000 or B783_RS0100470 or B783_RS0117290

7. 3-hydroxyacyl-[acyl-carrier-protein] dehydratase (n-C14:0) (3HAD140), EC 4.2.1.59
   (R)-3-Hydroxytetradecanoyl-[acyl-carrier protein] -> Water + trans-Tetradec-2-enoyl-[acyl-carrier protein]  (cytosol)

8. enoyl-[acyl-carrier-protein] reductase (NADH) (n-C14:0) (EAR140x), EC 1.3.1.9
   proton + Nicotinamide adenine dinucleotide - reduced + trans-Tetradec-2-enoyl-[acyl-carrier protein] -> Myristoyl-ACP (n-C14:0ACP) + Nicotinamide adenine dinucleotide  (cytosol)
   Genes: B783_RS0105685

9. 3-oxoacyl-[acyl-carrier-protein] synthase (n-C16:0) (3OAS160), EC 2.3.1.41
   proton + Malonyl-[acyl-carrier protein] + Myristoyl-ACP (n-C14:0ACP) -> 3-Oxohexadecanoyl-[acyl-carrier protein] + acyl carrier protein + Carbon dioxide  (cytosol)
   Genes: (B783_RS0111370 and unknown gene) or (B783_RS0115040 or B783_RS0100670)

10. 3-oxoacyl-[acyl-carrier-protein] reductase (n-C16:0) (3OAR160), EC 1.1.1.100
   3-Oxohexadecanoyl-[acyl-carrier protein] + proton + Nicotinamide adenine dinucleotide phosphate - reduced <-> R-3-hydroxypalmitoyl-[acyl-carrier protein] + Nicotinamide adenine dinucleotide phosphate  (cytosol)
   Genes: B783_RS0118070 or B783_RS0118940 or B783_RS0118000 or B783_RS0117290 or B783_RS0100470

11. 3-oxoacyl-[acyl-carrier-protein] synthase (n-C10:0) (3OAS100), EC 2.3.1.41
   proton + Malonyl-[acyl-carrier protein] + Octanoyl-ACP (n-C8:0ACP) -> 3-Oxodecanoyl-[acyl-carrier protein] + acyl carrier protein + Carbon dioxide  (cytosol)
   Genes: (B783_RS0111370 and unknown gene) or (B783_RS0100670 or B783_RS0115040)

12. 3-oxoacyl-[acyl-carrier-protein] reductase (n-C10:0) (3OAR100), EC 1.1.1.100
   3-Oxodecanoyl-[acyl-carrier protein] + proton + Nicotinamide adenine dinucleotide phosphate - reduced <-> (R)-3-Hydroxydecanoyl-[acyl-carrier protein] + Nicotinamide adenine dinucleotide phosphate  (cytosol)
   Genes: B783_RS0118070 or B783_RS0118000 or B783_RS0100470 or B783_RS0117290 or B783_RS0118940

13. 3-hydroxyacyl-[acyl-carrier-protein] dehydratase (n-C10:0) (3HAD100), EC 4.2.1.59
   (R)-3-Hydroxydecanoyl-[acyl-carrier protein] -> Water + trans-Dec-2-enoyl-[acyl-carrier protein]  (cytosol)

14. enoyl-[acyl-carrier-protein] reductase (NADH) (n-C10:0) (EAR100x), EC 1.3.1.9
   proton + Nicotinamide adenine dinucleotide - reduced + trans-Dec-2-enoyl-[acyl-carrier protein] -> Decanoyl-ACP (n-C10:0ACP) + Nicotinamide adenine dinucleotide  (cytosol)
   Genes: B783_RS0105685

15. 3-oxoacyl-[acyl-carrier-protein] synthase (n-C12:0) (3OAS120), EC 2.3.1.41
   Decanoyl-ACP (n-C10:0ACP) + proton + Malonyl-[acyl-carrier protein] -> 3-Oxododecanoyl-[acyl-carrier protein] + acyl carrier protein + Carbon dioxide  (cytosol)
   Genes: (unknown gene and B783_RS0111370) or (B783_RS0115040 or B783_RS0100670)

16. 3-oxoacyl-[acyl-carrier-protein] reductase (n-C12:0) (3OAR120), EC 1.1.1.100
   3-Oxododecanoyl-[acyl-carrier protein] + proton + Nicotinamide adenine dinucleotide phosphate - reduced <-> (R)-3-Hydroxydodecanoyl-[acyl-carrier protein] + Nicotinamide adenine dinucleotide phosphate  (cytosol)
   Genes: B783_RS0118070 or B783_RS0118000 or B783_RS0117290 or B783_RS0100470 or B783_RS0118940

17. 3-hydroxyacyl-[acyl-carrier-protein] dehydratase (n-C12:0) (3HAD120), EC 4.2.1.59
   (R)-3-Hydroxydodecanoyl-[acyl-carrier protein] -> Water + trans-Dodec-2-enoyl-[acyl-carrier protein]  (cytosol)

18. enoyl-[acyl-carrier-protein] reductase (NADH) (n-C12:0) (EAR120x), EC 1.3.1.9
   proton + Nicotinamide adenine dinucleotide - reduced + trans-Dodec-2-enoyl-[acyl-carrier protein] -> Dodecanoyl-ACP (n-C12:0ACP) + Nicotinamide adenine dinucleotide  (cytosol)
   Genes: B783_RS0105685

19. 10-methyl-dodecanoyl-ACPmalonyl-[acyl-carrier-protein] C-acyltransferase (decarboxylating) (3OAS10M12), EC 2.3.1.41
   10-methyl-dodecanoyl-ACP + proton + Malonyl-[acyl-carrier protein] -> 12-methyl-3-oxo-tetra-decanoyl-ACP + acyl carrier protein + Carbon dioxide  (cytosol)
   Genes: B783_RS0111370 and unknown gene

20. 12-methyl-3-oxo-tetra-decanoyl-ACPNADP+ oxidoreductase (3OAR12M14), EC 1.1.1.100
   12-methyl-3-oxo-tetra-decanoyl-ACP + proton + Nicotinamide adenine dinucleotide phosphate - reduced <-> 12-methyl-3-hydroxy-tetra-decanoyl-ACP + Nicotinamide adenine dinucleotide phosphate  (cytosol)
   Genes: B783_RS0118070 or B783_RS0118940 or B783_RS0118000 or B783_RS0100470 or B783_RS0117290

21. 12-methyl-3-hydroxy-tetra-decanoyl-ACP hydro-lyase (3HAD12M14), EC 4.2.1.59
   12-methyl-3-hydroxy-tetra-decanoyl-ACP -> 12-methyl-trans-tetra-dec-2-enoyl-ACP + Water  (cytosol)

22. 12-methyl-trans-tetra-dec-2-enoyl-ACPNAD+ oxidoreductase (A-specific) (EAR12M14x), EC 1.3.1.9
   12-methyl-trans-tetra-dec-2-enoyl-ACP + proton + Nicotinamide adenine dinucleotide - reduced -> 12-methyl-tetra-decanoyl-ACP + Nicotinamide adenine dinucleotide  (cytosol)
   Genes: B783_RS0105685

23. 12-methyl-tetra-decanoyl-ACPmalonyl-[acyl-carrier-protein] C-acyltransferase (decarboxylating) (3OAS12M14), EC 2.3.1.41
   12-methyl-tetra-decanoyl-ACP + proton + Malonyl-[acyl-carrier protein] -> 14-methyl-3-oxo-hexa-decanoyl-ACP + acyl carrier protein + Carbon dioxide  (cytosol)
   Genes: unknown gene and B783_RS0111370

24. 14-methyl-3-oxo-hexa-decanoyl-ACPNADP+ oxidoreductase (3OAR14M16), EC 1.1.1.100
   14-methyl-3-oxo-hexa-decanoyl-ACP + proton + Nicotinamide adenine dinucleotide phosphate - reduced <-> 14-methyl-3-hydroxy-hexa-decanoyl-ACP + Nicotinamide adenine dinucleotide phosphate  (cytosol)
   Genes: B783_RS0118070 or B783_RS0118000 or B783_RS0117290 or B783_RS0100470 or B783_RS0118940

25. 14-methyl-3-hydroxy-hexa-decanoyl-ACP hydro-lyase (3HAD14M16), EC 4.2.1.59
   14-methyl-3-hydroxy-hexa-decanoyl-ACP -> 14-methyl-trans-hexa-dec-2-enoyl-ACP + Water  (cytosol)

26. 14-methyl-trans-hexa-dec-2-enoyl-ACPNAD+ oxidoreductase (A-specific) (EAR14M16x), EC 1.3.1.9
   14-methyl-trans-hexa-dec-2-enoyl-ACP + proton + Nicotinamide adenine dinucleotide - reduced -> 14-methyl-hexa-decanoyl-ACP + Nicotinamide adenine dinucleotide  (cytosol)
   Genes: B783_RS0105685

27. 11-methyl-dodecanoyl-ACPmalonyl-[acyl-carrier-protein] C-acyltransferase (decarboxylating) (3OAS11M12), EC 2.3.1.41
   11-methyl-dodecanoyl-ACP + proton + Malonyl-[acyl-carrier protein] -> 13-methyl-3-oxo-tetra-decanoyl-ACP + acyl carrier protein + Carbon dioxide  (cytosol)
   Genes: B783_RS0111370 and unknown gene

28. 13-methyl-3-oxo-tetra-decanoyl-ACPNADP+ oxidoreductase (3OAR13M14), EC 1.1.1.100
   13-methyl-3-oxo-tetra-decanoyl-ACP + proton + Nicotinamide adenine dinucleotide phosphate - reduced <-> 13-methyl-3-hydroxy-tetra-decanoyl-ACP + Nicotinamide adenine dinucleotide phosphate  (cytosol)
   Genes: B783_RS0118940 or B783_RS0100470 or B783_RS0117290 or B783_RS0118000 or B783_RS0118070

29. 13-methyl-3-hydroxy-tetra-decanoyl-ACP hydro-lyase (3HAD13M14), EC 4.2.1.59
   13-methyl-3-hydroxy-tetra-decanoyl-ACP -> 13-methyl-trans-tetra-dec-2-enoyl-ACP + Water  (cytosol)

30. 13-methyl-trans-tetra-dec-2-enoyl-ACPNAD+ oxidoreductase (A-specific) (EAR13M14x), EC 1.3.1.9
   13-methyl-trans-tetra-dec-2-enoyl-ACP + proton + Nicotinamide adenine dinucleotide - reduced -> 13-methyl-tetra-decanoyl-ACP + Nicotinamide adenine dinucleotide  (cytosol)
   Genes: B783_RS0105685

31. 13-methyl-tetra-decanoyl-ACPmalonyl-[acyl-carrier-protein] C-acyltransferase (decarboxylating) (3OAS13M14), EC 2.3.1.41
   13-methyl-tetra-decanoyl-ACP + proton + Malonyl-[acyl-carrier protein] -> 15-methyl-3-oxo-hexa-decanoyl-ACP + acyl carrier protein + Carbon dioxide  (cytosol)
   Genes: unknown gene and B783_RS0111370

32. 15-methyl-3-oxo-hexa-decanoyl-ACPNADP+ oxidoreductase (3OAR15M16), EC 1.1.1.100
   15-methyl-3-oxo-hexa-decanoyl-ACP + proton + Nicotinamide adenine dinucleotide phosphate - reduced <-> 15-methyl-3-hydroxy-hexa-decanoyl-ACP + Nicotinamide adenine dinucleotide phosphate  (cytosol)
   Genes: B783_RS0118070 or B783_RS0118940 or B783_RS0118000 or B783_RS0100470 or B783_RS0117290

33. 15-methyl-3-hydroxy-hexa-decanoyl-ACP hydro-lyase (3HAD15M16), EC 4.2.1.59
   15-methyl-3-hydroxy-hexa-decanoyl-ACP -> 15-methyl-trans-hexa-dec-2-enoyl-ACP + Water  (cytosol)

34. 15-methyl-trans-hexa-dec-2-enoyl-ACPNAD+ oxidoreductase (A-specific) (EAR15M16x), EC 1.3.1.9
   15-methyl-trans-hexa-dec-2-enoyl-ACP + proton + Nicotinamide adenine dinucleotide - reduced -> 15-methyl-hexa-decanoyl-ACP + Nicotinamide adenine dinucleotide  (cytosol)
   Genes: B783_RS0105685

35. 12-methyl-tridecanoyl-ACPmalonyl-[acyl-carrier-protein] C-acyltransferase (decarboxylating) (3OAS12M13), EC 2.3.1.41
   12-methyl-tridecanoyl-ACP + proton + Malonyl-[acyl-carrier protein] -> 14-methyl-3-oxo-pentadecanoyl-ACP + acyl carrier protein + Carbon dioxide  (cytosol)
   Genes: B783_RS0111370 and unknown gene

36. 14-methyl-3-oxo-pentadecanoyl-ACPNADP+ oxidoreductase (3OAR14M15), EC 1.1.1.100
   14-methyl-3-oxo-pentadecanoyl-ACP + proton + Nicotinamide adenine dinucleotide phosphate - reduced <-> 14-methyl-3-hydroxy-pentadecanoyl-ACP + Nicotinamide adenine dinucleotide phosphate  (cytosol)
   Genes: B783_RS0118070 or B783_RS0118000 or B783_RS0100470 or B783_RS0117290 or B783_RS0118940

37. 3-oxoacyl-[acyl-carrier-protein] synthase (n-C18:0) (3OAS180), EC 2.3.1.41
   proton + Malonyl-[acyl-carrier protein] + Palmitoyl-ACP (n-C16:0ACP) -> 3-Oxooctadecanoyl-[acyl-carrier protein] + acyl carrier protein + Carbon dioxide  (cytosol)
   Genes: B783_RS0111370 and unknown gene

38. 3-oxoacyl-[acyl-carrier-protein] reductase (n-C18:0) (3OAR180), EC 1.1.1.100
   3-Oxooctadecanoyl-[acyl-carrier protein] + proton + Nicotinamide adenine dinucleotide phosphate - reduced <-> (R)-3-Hydroxyoctadecanoyl-[acyl-carrier protein] + Nicotinamide adenine dinucleotide phosphate  (cytosol)
   Genes: B783_RS0118940 or B783_RS0118000 or B783_RS0117290 or B783_RS0100470 or B783_RS0118070

39. 3-hydroxyacyl-[acyl-carrier-protein] dehydratase (n-C18:0) (3HAD180), EC 4.2.1.59
   (R)-3-Hydroxyoctadecanoyl-[acyl-carrier protein] -> Water + trans-octadec-2-enoyl-[acyl-carrier protein]  (cytosol)

40. enoyl-[acyl-carrier-protein] reductase (NADH) (n-C18:0) (EAR180x), EC 1.3.1.9
   proton + Nicotinamide adenine dinucleotide - reduced + trans-octadec-2-enoyl-[acyl-carrier protein] -> Nicotinamide adenine dinucleotide + Octadecanoyl-ACP (n-C18:0ACP)  (cytosol)
   Genes: B783_RS0105685

41. 2-methylpropionyl-ACPmalonyl-[acyl-carrier-protein] C-acyltransferase (decarboxylating) (3OAS2M3), EC 2.3.1.41
   2-methylpropionyl-ACP,isobutyryl-ACP + proton + Malonyl-[acyl-carrier protein] -> 4-methyl-3-oxo-pentanoyl-ACP + acyl carrier protein + Carbon dioxide  (cytosol)
   Genes: B783_RS0111370 and unknown gene

42. 4-methyl-3-oxo-pentanoyl-ACPNADP+ oxidoreductase (3OAR4M5), EC 1.1.1.100
   4-methyl-3-oxo-pentanoyl-ACP + proton + Nicotinamide adenine dinucleotide phosphate - reduced <-> 4-methyl-3-hydroxy-pentanoyl-ACP + Nicotinamide adenine dinucleotide phosphate  (cytosol)
   Genes: B783_RS0118070 or B783_RS0118940 or B783_RS0118000 or B783_RS0100470 or B783_RS0117290

43. 3-methylbutanoyl-ACPmalonyl-[acyl-carrier-protein] C-acyltransferase (decarboxylating) (3OAS3M4), EC 2.3.1.41
   3-methylbutanoyl-ACP,isovaleryl-ACP + proton + Malonyl-[acyl-carrier protein] -> 5-methyl-3-oxo-hexanoyl-ACP + acyl carrier protein + Carbon dioxide  (cytosol)
   Genes: unknown gene and B783_RS0111370

44. 5-methyl-3-oxo-hexanoyl-ACPNADP+ oxidoreductase (3OAR5M6), EC 1.1.1.100
   5-methyl-3-oxo-hexanoyl-ACP + proton + Nicotinamide adenine dinucleotide phosphate - reduced <-> 5-methyl-3-hydroxy-hexanoyl-ACP + Nicotinamide adenine dinucleotide phosphate  (cytosol)
   Genes: B783_RS0118940 or B783_RS0100470 or B783_RS0117290 or B783_RS0118000 or B783_RS0118070

45. 5-methyl-3-hydroxy-hexanoyl-ACP hydro-lyase (3HAD5M6), EC 4.2.1.59
   5-methyl-3-hydroxy-hexanoyl-ACP -> 5-methyl-trans-hex-2-enoyl-ACP + Water  (cytosol)

46. 5-methyl-trans-hex-2-enoyl-ACPNAD+ oxidoreductase (A-specific) (EAR5M6x), EC 1.3.1.9
   5-methyl-trans-hex-2-enoyl-ACP + proton + Nicotinamide adenine dinucleotide - reduced -> 5-methyl-hexanoyl-ACP + Nicotinamide adenine dinucleotide  (cytosol)
   Genes: B783_RS0105685

47. 5-methyl-hexanoyl-ACPmalonyl-[acyl-carrier-protein] C-acyltransferase (decarboxylating) (3OAS5M6), EC 2.3.1.41
   5-methyl-hexanoyl-ACP + proton + Malonyl-[acyl-carrier protein] -> 7-methyl-3-oxo-octanoyl-ACP + acyl carrier protein + Carbon dioxide  (cytosol)
   Genes: B783_RS0111370 and unknown gene

48. 7-methyl-3-oxo-octanoyl-ACPNADP+ oxidoreductase (3OAR7M8), EC 1.1.1.100
   7-methyl-3-oxo-octanoyl-ACP + proton + Nicotinamide adenine dinucleotide phosphate - reduced <-> 7-methyl-3-hydroxy-octanoyl-ACP + Nicotinamide adenine dinucleotide phosphate  (cytosol)
   Genes: B783_RS0118940 or B783_RS0117290 or B783_RS0100470 or B783_RS0118000 or B783_RS0118070

49. 7-methyl-3-hydroxy-octanoyl-ACP hydro-lyase (3HAD7M8), EC 4.2.1.59
   7-methyl-3-hydroxy-octanoyl-ACP -> 7-methyl-trans-oct-2-enoyl-ACP + Water  (cytosol)

50. 7-methyl-trans-oct-2-enoyl-ACPNAD+ oxidoreductase (A-specific) (EAR7M8x), EC 1.3.1.9
   7-methyl-trans-oct-2-enoyl-ACP + proton + Nicotinamide adenine dinucleotide - reduced -> 7-methyl-octanoyl-ACP + Nicotinamide adenine dinucleotide  (cytosol)
   Genes: B783_RS0105685

51. 7-methyl-octanoyl-ACPmalonyl-[acyl-carrier-protein] C-acyltransferase (decarboxylating) (3OAS7M8), EC 2.3.1.41
   7-methyl-octanoyl-ACP + proton + Malonyl-[acyl-carrier protein] -> 9-methyl-3-oxo-decanoyl-ACP + acyl carrier protein + Carbon dioxide  (cytosol)
   Genes: B783_RS0111370 and unknown gene

52. 9-methyl-3-oxo-decanoyl-ACPNADP+ oxidoreductase (3OAR9M10), EC 1.1.1.100
   9-methyl-3-oxo-decanoyl-ACP + proton + Nicotinamide adenine dinucleotide phosphate - reduced <-> 9-methyl-3-hydroxy-decanoyl-ACP + Nicotinamide adenine dinucleotide phosphate  (cytosol)
   Genes: B783_RS0118070 or B783_RS0118940 or B783_RS0100470 or B783_RS0117290 or B783_RS0118000

53. 9-methyl-3-hydroxy-decanoyl-ACP hydro-lyase (3HAD9M10), EC 4.2.1.59
   9-methyl-3-hydroxy-decanoyl-ACP -> 9-methyl-trans-dec-2-enoyl-ACP + Water  (cytosol)

54. 9-methyl-trans-dec-2-enoyl-ACPNAD+ oxidoreductase (A-specific) (EAR9M10x), EC 1.3.1.9
   9-methyl-trans-dec-2-enoyl-ACP + proton + Nicotinamide adenine dinucleotide - reduced -> 9-methyl-decanoyl-ACP + Nicotinamide adenine dinucleotide  (cytosol)
   Genes: B783_RS0105685

55. 9-methyl-decanoyl-ACPmalonyl-[acyl-carrier-protein] C-acyltransferase (decarboxylating) (3OAS9M10), EC 2.3.1.41
   9-methyl-decanoyl-ACP + proton + Malonyl-[acyl-carrier protein] -> 11-methyl-3-oxo-dodecanoyl-ACP + acyl carrier protein + Carbon dioxide  (cytosol)
   Genes: B783_RS0111370 and unknown gene

56. 11-methyl-3-oxo-dodecanoyl-ACPNADP+ oxidoreductase (3OAR11M12), EC 1.1.1.100
   11-methyl-3-oxo-dodecanoyl-ACP + proton + Nicotinamide adenine dinucleotide phosphate - reduced <-> 11-methyl-3-hydroxy-dodecanoyl-ACP + Nicotinamide adenine dinucleotide phosphate  (cytosol)
   Genes: B783_RS0118070 or B783_RS0100470 or B783_RS0117290 or B783_RS0118000 or B783_RS0118940

57. 11-methyl-3-hydroxy-dodecanoyl-ACP hydro-lyase (3HAD11M12), EC 4.2.1.59
   11-methyl-3-hydroxy-dodecanoyl-ACP -> 11-methyl-trans-dodec-2-enoyl-ACP + Water  (cytosol)

58. 11-methyl-trans-dodec-2-enoyl-ACPNAD+ oxidoreductase (A-specific) (EAR11M12x), EC 1.3.1.9
   11-methyl-trans-dodec-2-enoyl-ACP + proton + Nicotinamide adenine dinucleotide - reduced -> 11-methyl-dodecanoyl-ACP + Nicotinamide adenine dinucleotide  (cytosol)
   Genes: B783_RS0105685

59. 4-methyl-3-oxo-hexanoyl-ACPmalonyl-[acyl-carrier-protein] C-acyltransferase (decarboxylating) (3OAS4M3O6), EC 2.3.1.41
   2-methylbutanoyl-ACP,2-methylbutyryl-ACP + proton + Malonyl-[acyl-carrier protein] -> 4-methyl-3-oxo-hexanoyl-ACP + acyl carrier protein + Carbon dioxide  (cytosol)
   Genes: unknown gene and B783_RS0111370

60. 4-methyl-3-oxo-hexanoyl-ACPNADP+ oxidoreductase (3OAR4M6), EC 1.1.1.100
   4-methyl-3-oxo-hexanoyl-ACP + proton + Nicotinamide adenine dinucleotide phosphate - reduced <-> 4-methyl-3-hydroxy-hexanoyl-ACP + Nicotinamide adenine dinucleotide phosphate  (cytosol)
   Genes: B783_RS0118070 or B783_RS0117290 or B783_RS0100470 or B783_RS0118000 or B783_RS0118940

61. 4-methyl-3-hydroxy-hexanoyl-ACP hydro-lyase (3HAD4M6), EC 4.2.1.59
   4-methyl-3-hydroxy-hexanoyl-ACP -> 4-methyl-trans-hex-2-enoyl-ACP + Water  (cytosol)

62. 4-methyl-trans-hex-2-enoyl-ACPNAD+ oxidoreductase (A-specific) (EAR4M6x), EC 1.3.1.9
   4-methyl-trans-hex-2-enoyl-ACP + proton + Nicotinamide adenine dinucleotide - reduced -> 4-methyl-hexanoyl-ACP + Nicotinamide adenine dinucleotide  (cytosol)
   Genes: B783_RS0105685

63. 4-methyl-hexanoyl-ACPmalonyl-[acyl-carrier-protein] C-acyltransferase (decarboxylating) (3OAS4M6), EC 2.3.1.41
   4-methyl-hexanoyl-ACP + proton + Malonyl-[acyl-carrier protein] -> 6-methyl-3-oxo-octanoyl-ACP + acyl carrier protein + Carbon dioxide  (cytosol)
   Genes: unknown gene and B783_RS0111370

64. 6-methyl-3-oxo-octanoyl-ACPNADP+ oxidoreductase (3OAR6M8), EC 1.1.1.100
   6-methyl-3-oxo-octanoyl-ACP + proton + Nicotinamide adenine dinucleotide phosphate - reduced <-> 6-methyl-3-hydroxy-octanoyl-ACP + Nicotinamide adenine dinucleotide phosphate  (cytosol)
   Genes: B783_RS0118070 or B783_RS0118940 or B783_RS0117290 or B783_RS0100470 or B783_RS0118000

65. 6-methyl-3-hydroxy-octanoyl-ACP hydro-lyase (3HAD6M8), EC 4.2.1.59
   6-methyl-3-hydroxy-octanoyl-ACP -> 6-methyl-trans-oct-2-enoyl-ACP + Water  (cytosol)

66. 6-methyl-trans-oct-2-enoyl-ACPNAD+ oxidoreductase (A-specific) (EAR6M8x), EC 1.3.1.9
   6-methyl-trans-oct-2-enoyl-ACP + proton + Nicotinamide adenine dinucleotide - reduced -> 6-methyl-octanoyl-ACP + Nicotinamide adenine dinucleotide  (cytosol)
   Genes: B783_RS0105685